Amino Acid Metabolism in an organism or community that the file does not name
Subsystem of SsalmonicidaATCC50377 (maureencarey/paradigm), a genome-scale metabolic model of an organism or community that the file does not name. It holds 3 reactions.
The model file names no subsystems; reactions are grouped by the subsystem or pathway that their identifiers have in BiGG, VMH, KEGG or MetaCyc, so a group may be only a fragment of its pathway.

1. Citramalate synthase
   Acetyl-CoA + H2O + Pyruvate => Citramalate + CoA + H+  (cytosol)

2. Citramalate dehydratase
   Citramalate => Citraconate + H2O  (cytosol)

3. 3-methylmalate hydratase, EC 4.2.1.35
   Citraconate + H2O => D-erythro-3-Methylmalate  (cytosol)